One subsystem of KBase model GCF_000235605.1, a genome-scale metabolic model of Desulfosporosinus orientis DSM 765: 16 reactions and 31 genes.
The model file names no subsystems; reactions are grouped by the subsystem or pathway that their identifiers have in BiGG, VMH, KEGG or MetaCyc, so a group may be only a fragment of its pathway.

1. ATP:oxaloacetate carboxy-lyase (transphosphorylating;phosphoenolpyruvate-forming), EC 4.1.1.49
   ATP + Oxaloacetate -> ADP + CO2 + Phosphoenolpyruvate  (cytosol)
   Genes: DESOR_RS06555

2. ATP:pyruvate 2-O-phosphotransferase, EC 2.7.1.40
   ATP + Pyruvate <-> ADP + Phosphoenolpyruvate + H+  (cytosol)
   Genes: DESOR_RS09860 and DESOR_RS15540

3. 2-phospho-D-glycerate hydro-lyase (phosphoenolpyruvate-forming), EC 4.2.1.11
   2-Phospho-D-glycerate <-> H2O + Phosphoenolpyruvate  (cytosol)
   Genes: DESOR_RS26260

4. D-Glyceraldehyde-3-phosphate:NAD+ oxidoreductase(phosphorylating), EC 1.2.1.12, 1.2.1.59
   NAD + Phosphate + Glyceraldehyde3-phosphate <-> NADH + H+ + 1,3-Bisphospho-D-glycerate  (cytosol)
   Genes: DESOR_RS09855 and DESOR_RS15545

5. ATP:3-phospho-D-glycerate 1-phosphotransferase, EC 2.7.2.3
   ATP + 3-Phosphoglycerate <-> ADP + 1,3-Bisphospho-D-glycerate  (cytosol)
   Genes: DESOR_RS26275 and DESOR_RS18565

6. 3-Phospho-D-glyceroyl phosphate phosphohydrolase, EC 3.6.1.7
   H2O + 1,3-Bisphospho-D-glycerate -> Phosphate + H+ + 3-Phosphoglycerate  (cytosol)
   Genes: DESOR_RS10560

7. 2-Phospho-D-glycerate 2,3-phosphomutase, EC 5.4.2.1, 5.4.2.11, 5.4.2.12
   2-Phospho-D-glycerate <-> 3-Phosphoglycerate  (cytosol)
   Genes: DESOR_RS16175 or DESOR_RS26265

8. D-glyceraldehyde-3-phosphate aldose-ketose-isomerase, EC 5.3.1.1
   Glyceraldehyde3-phosphate <-> Glycerone-phosphate  (cytosol)
   Genes: DESOR_RS26270

9. glycogen synthase (ADPGlc), EC 2.4.1.21
   ADPglucose + glycogen(n-1) <-> ADP + Glycogen  (cytosol)
   Genes: DESOR_RS11090

10. Ethanol:NAD+ oxidoreductase, EC 1.1.1.1, 1.1.1.71
   NAD + Ethanol <-> NADH + H+ + Acetaldehyde  (cytosol)
   Genes: DESOR_RS14315 and DESOR_RS05715 and DESOR_RS20705 and DESOR_RS19680 and DESOR_RS13755 and DESOR_RS06320 and DESOR_RS17670

11. Acetaldehyde:NAD+ oxidoreductase, EC 1.2.1.3, 1.2.1.5
   H2O + NAD + Acetaldehyde -> NADH + Acetate + 2 H+  (cytosol)
   Genes: DESOR_RS05520 and DESOR_RS20700 and DESOR_RS14320

12. Acetate:CoA ligase (AMP-forming), EC 6.2.1.1
   ATP + CoA + Acetate <-> PPi + AMP + Acetyl-CoA + H+  (cytosol)
   Genes: DESOR_RS19480 and DESOR_RS21360

13. acetyl-CoA:enzyme N6-(dihydrolipoyl)lysine S-acetyltransferase, EC 2.3.1.12
   Acetyl-CoA + Dihydrolipoamide <-> CoA + S-Acetyldihydrolipoamide  (cytosol)
   Genes: DESOR_RS20790

14. alpha-D-Glucose 6-phosphate ketol-isomerase, EC 5.1.3.15, 5.3.1.9
   D-glucose-6-phosphate <-> beta-D-Glucose 6-phosphate  (cytosol)
   Genes: DESOR_RS16210

15. beta-D-Glucose 6-phosphate ketol-isomerase, EC 5.3.1.9
   beta-D-Glucose 6-phosphate <-> D-fructose-6-phosphate  (cytosol)
   Genes: DESOR_RS16210

16. pyruvate:thiamin diphosphate acetaldehydetransferase (decarboxylating), EC 1.2.4.1, 2.2.1.6, 4.1.1.1
   Pyruvate + TPP + H+ -> CO2 + 2-Hydroxyethyl-ThPP  (cytosol)
   Genes: DESOR_RS19335 and DESOR_RS17095 and DESOR_RS17090 and DESOR_RS19330

Subsystem: Glycolysis / Gluconeogenesis